Reactions with no subsystem in Helicobacter pylori Aklavik86
Subsystem of 1055532.3 (emmamglass/PATHGENN), a genome-scale metabolic model of Helicobacter pylori Aklavik86. It holds 80 reactions and 59 genes.
The model names genes by KEGG entries, such as jpo:G7058_10880. These are probably homologs, not this organism's own genes.

1. Acylphosphatase (rxn34191_c), EC 3.6.1.7
   1,3-Bisphospho-D-glycerate + H2O -> 3-Phosphoglycerate + Phosphate + H+  (cytosol)
   Genes: jpo:G7058_10880

2. N-Acetylmuramoyl-Ala amidohydrolase (rxn02875_c), EC 3.5.1.28
   N-Acetylmuramoyl-Ala + H2O <-> N-Acetyl-D-muramoate + L-Alanine  (cytosol)
   Genes: bmet:BMMGA3_12320 or top:TOPB45_0428 or hpyk:HPAKL86_05090

3. Protein biosynthesis (protein_rxn)
   0.5 L-Alanine + 0.25 L-Arginine + 0.5 L-Asparagine + 0.5 L-Aspartate + 0.05 L-Cysteine + 0.25 L-Glutamine + 0.5 L-Glutamate + 0.5 Glycine + 0.05 L-Histidine + 0.5 L-Isoleucine + 0.5 L-Leucine + 0.5 L-Lysine + 0.25 L-Methionine + 0.5 L-Phenylalanine + 0.25 L-Proline + 0.5 L-Serine + 0.5 L-Threonine + 0.05 L-Tryptophan + 0.25 L-Tyrosine + 0.5 L-Valine + H2O + 20 ATP -> Protein biosynthesis + 20 ADP + 20 Phosphate  (cytosol)

4. Biomass Reaction (biomass_GmNeg)
   0.4 Protein biosynthesis + 0.15 RNA transcription + 0.05 DNA replication + 0.05 Lipid + 0.2 Cofactor Pool + 20 H2O + 20 ATP -> Biomass + 20 ADP + 20 Phosphate  (cytosol)

5. 4-(phosphonooxy)threonine:NAD oxidoreductase (rxn11663_c), EC 1.1.1.262
   NAD + 4-(Phosphonooxy)-threonine -> NADH + CO2 + 3-Amino-2-oxopropyl phosphate  (cytosol)
   Genes: hpy:HP1583 or rhj:HZY79_12550

6. (FeFe)-hydrogenase (rxn35454_c), EC 1.12.7.2, 1.12.99.-
   2 Reducedferredoxin + 2 H+ <-> 2 Oxidizedferredoxin + H2  (cytosol)
   Genes: hti:HTIA_2018 or atm:ANT_22050 or vai:BU251_04515

7. 2-oxoglutarate synthase (rxn31312_c), EC 1.2.7.3
   CO2 + H+ + Succinyl-CoA + Reducedferredoxin <-> CoA + 2-Oxoglutarate + Oxidizedferredoxin  (cytosol)
   Genes: hpyk:HPAKL86_02010 or hpya:HPAKL117_02800 or hps:HPSH_03925 or hpyk:HPAKL86_02015

8. Oxalosuccinate Carboxy-Lyase (2-Oxoglutarate-Forming) (rxn05794_c), EC 1.1.1.42
   NADP + 2 H+ + Oxalosuccinate <-> NADPH + CO2 + 2-Oxoglutarate  (cytosol)

9. E 4 Hydroxy 3 Methylbut 2 En 1 Yl Diphosphate Oxidized Ferredoxin Oxidoreductase Hydrating (rxn31548_c)
   10 H+ + 5 2-C-methyl-D-erythritol2-4-cyclodiphosphate + 2 Reducedferredoxin <-> 5 H2O + 5 1-Hydroxy-2-methyl-2-butenyl 4-diphosphate + 2 Oxidizedferredoxin  (cytosol)

10. rxn41598_c, EC 1.18.6.2
   12 Reduced-ferredoxins + 40 H2O + 40 ATP + N2 <-> 12 Oxidized-ferredoxins + 40 ADP + 40 Phosphate + 2 NH3 + 26 H+ + 3 H2  (cytosol)

11. Pled (rxn26310_c), EC 2.7.7.65
   2 GTP <-> cdiGMP + 2 PPi + 2 H+  (cytosol)
   Genes: tfr:BR63_17360 or mev:Metev_1159 or fil:BN1229_v1_0342 or gao:A2G06_00385 or dti:Desti_0042

12. Phosphodiesterase (Misleading) (rxn26073_c), EC 3.1.4.52
   H2O + cdiGMP <-> 5'-Phosphoguanylyl(3'->5')guanosine + H+  (cytosol)
   Genes: zdf:AN401_00140 or mad:HP15_p187g91

13. Nicotinate Nucleotide Pyrophosphate Phosphoribosyltransferase Carboxylating (rxn31437_c)
   5 PRPP + 3 Quinolinate + H+ -> 13 CO + 3 Nicotinate ribonucleotide + 6 PPi  (cytosol)
   Genes: hpyk:HPAKL86_06810

14. O3-Acetyl-L-serine acetate-lyase (adding hydrogen sulfide) (rxn33241_c), EC 2.5.1.47, 2.5.1.49
   H2S2O3 + O-Acetyl-L-serine + trdrd <-> Sulfite + L-Cysteine + Acetate + H+ + trdox  (cytosol)
   Genes: hpyk:HPAKL86_01800

15. Hydrogen Sulfide Nadp Oxidoreductase (rxn31408_c)
   3 H2O + NADP + H2S <-> NADPH + 5 H+ + Sulfite  (cytosol)

16. 1.3.1.10-RXN (rxn37889_c), EC 1.3.1.104, 1.3.1.39
   Acyl-[acyl-carrier protein] + NADP <-> trans-2,3-Dehydroacyl-[acyl-carrier protein] + NADPH + H+  (cytosol)
   Genes: hpyk:HPAKL86_06015

17. Purine-Nucleoside:Phosphate Ribosyltransferase (rxn01684_c), EC 2.4.2.1
   Purine + Ribose 1-phosphate -> Nebularine + Phosphate  (cytosol)
   Genes: grl:LPB144_01320 or hpyk:HPAKL86_05905

18. NADH:(quinone-acceptor) oxidoreductase (rxn06429_c), EC 1.6.5.2
   Vitamin K + NADH + H+ <-> Reduced Vitamin K + NAD  (cytosol)
   Genes: nfl:COO91_09406

19. tRNA-guanine:queuine tRNA-ribosyltransferase (rxn06485_c), EC 2.4.2.29
   Base Q + tRNA guanine <-> tRNA queuine + Guanine  (cytosol)
   Genes: hpyk:HPAKL86_02635 or psf:PSE_3210

20. Malate Oxidase (rxn20161_c), EC 1.1.3.3
   O2 + L-Malate -> H2O2 + Oxaloacetate  (cytosol)
   Genes: hpyk:HPAKL86_01595

21. ATP:adenylylsulfate 3'-phosphotransferase (rxn03372_c), EC 2.7.1.25
   ATP + Adenylylselenate <-> 3'-Phosphoadenylylselenate + ADP + H+  (cytosol)
   Genes: ahu:A6A40_03165 or brk:CWS35_01960 or bra:BRADO1063

22. Cytochrome C Oxidase (rxn33884_c), EC 1.7.2.1, 1.9.3.1
   4 Cytochrome c2+ + O2 + 4 H+ <-> 4 Cytochrome c3+ + 2 H2O  (cytosol)
   Genes: hhy:Halhy_4875 or gst:HW35_16095 or ntr:B0W44_04525 or nga:Ngar_c25640

23. Ferrocytochrome C Oxygen Oxidoreductase (rxn31385_c)
   3 O2 + 12 H+ + 4 Cytochrome c2+ <-> 6 H2O + 4 Cytochrome c3+  (cytosol)

24. Methanol Hydrogen Peroxide Oxidoreductase (rxn31397_c), EC 1.11.1.21, 1.11.1.6, 1.11.1.7
   Methanol + H2O2 -> Formaldehyde + 2 H2O  (cytosol)
   Genes: hpyk:HPAKL86_04600 or hpyk:HPAKL86_05440

25. [enzyme]-S-sulfanylcysteine:tRNA-uridine sulfurtransferase(ATP-hydrolysing) (rxn14132_c), EC 2.8.1.4
   tRNA uridine + C15812 + ATP <-> tRNA containing s2U + C15811 + PPi + AMP  (cytosol)
   Genes: hpyk:HPAKL86_07080 or hpyk:HPAKL86_07015

26. CTP:tRNA cytidylyltransferase (rxn16221_c), EC 2.7.7.72
   tRNA with a 3' cytidine + CTP <-> tRNA with a 3' CC + PPi + H+  (cytosol)
   Genes: psor:RSJ16_14500

27. ATP:tRNA adenylyltransferase (rxn16223_c), EC 2.7.7.72
   tRNA with a 3' CC + ATP <-> tRNA with a 3' CCA end + PPi + H+  (cytosol)
   Genes: psor:RSJ16_14500

28. ATP:N-acetyl-D-glucosamine 1-phosphotransferase (rxn15882_c), EC 2.7.1.162
   ATP + N-Acetyl-beta-D-glucosamine <-> 2-acetamido-2-deoxy-1-O-phosphonato-alpha-D-glucopyranose + ADP + H+  (cytosol)
   Genes: psf:PSE_0650

29. 3-Methyl-2-Oxobutanoate:Lipoamide Oxidoreductase(Decarboxylating And Acceptor-2-Methylpropanoylating) (rxn30541_c), EC 1.2.4.4
   3-Methyl-2-oxobutanoate + Lipoamide + H+ -> S-(2-Methylpropionyl)-dihydrolipoamide + CO2  (cytosol)
   Genes: vbs:EGM51_15505

30. 2-oxoisovalerate dehydrogenase, putative / 3-methyl-2-oxobutanoate dehydrogenase, putative / branched-chain alpha-keto acid dehydrogenase E1 alpha subunit, putative (rxn31250_c), EC 1.2.4.4
   2-Oxo-3-methylvalerate + H+ + Lipoamide <-> S-(2-Methylbutanoyl)-dihydrolipoamide + CO2  (cytosol)
   Genes: vbs:EGM51_15505

31. 4-Carboxy-4-hydroxy-2-oxoadipate hydro-lyase (rxn03272_c), EC 4.2.1.80
   4-Carboxy-4-hydroxy-2-oxoadipate <-> 4-Carboxy-2-oxo-3-hexenedioate + H2O  (cytosol)
   Genes: ebw:BWG_0239

32. Atp:L-Selenomethione S-Adenosyltransferase (rxn03264_c), EC 2.5.1.6
   H2O + ATP + Selenomethionine <-> Se-Adenosylselenomethionine + Phosphate + PPi + H+  (cytosol)
   Genes: hpyk:HPAKL86_05990

33. 3'(2'),5'-BISPHOSPHATE-NUCLEOTIDASE-RXN (rxn32810_c), EC 3.1.3.7
   Adenosine 3-5-bisphosphate + H2O -> Phosphate + AMP  (cytosol)
   Genes: mgos:DIU38_022170 or dat:HRM2_10850 or kst:KSMBR1_2007

34. (5-L-Glutamyl)-Peptide:Se-Methylselenocysteine 5-Glutamyltransferase (rxn06817_c), EC 2.3.2.2
   Se-Methylselenocysteine + (5-L-Glutamyl)-peptide <-> 5-L-Glutamyl-Se-methylselenocysteine + Peptide  (cytosol)
   Genes: hpyk:HPAKL86_05240

35. gamma-glutamyltranspeptidase family protein (rxn31675_c), EC 2.3.2.2
   Leukotriene C4 + H2O <-> LTD4 + 2-Aminoglutaric acid  (cytosol)
   Genes: hpyk:HPAKL86_05240

36. Gamma Glutamyl Beta Aminopropiononitrile Amidohydrolase (rxn31443_c)
   2-Aminoglutaric acid + H+ + L-3-Cyanoalanine -> gamma-Glutamyl-3-aminopropiononitrile + H2O + CO2  (cytosol)
   Genes: hpyk:HPAKL86_05240

37. dTDPglucose 4-epimerase (rxn32605_c), EC 5.1.3.2
   dTDPglucose <-> dTDP-galactose  (cytosol)
   Genes: hpyk:HPAKL86_05820

38. Plastoquinol:oxidized-plastocyanin oxidoreductase (rxn12059_c), EC 1.10.9.1
   Plastoquinol-9 + 2 Oxidized plastocyanin <-> Plastoquinone A + 2 Reduced plastocyanin + 2 H+  (cytosol)
   Genes: gbm:Gbem_1088

39. Plastoquinol:oxidized-plastocyanin oxidoreductase (rxn11995_c), EC 1.10.9.1
   Plastoquinol-1 + 2 Oxidized plastocyanin <-> Plastoquinone-1 + 2 H+ + 2 Reduced plastocyanin  (cytosol)
   Genes: gbm:Gbem_1088

40. precorrin-6Y C5,15-methyltransferase (decarboxylating) (rxn04051_c), EC 2.1.1.132
   Cobalt-precorrin 6B + 2 S-Adenosyl-L-methionine <-> Cobalt-precorrin 8 + CO2 + 2 S-Adenosyl-homocysteine + H+  (cytosol)
   Genes: pbq:C3V37_02295

41. Glucose 6-Phosphate Dehydrogenase (G6P-A) (rxn35355_c), EC 1.1.1.49
   NADP + 6-O-phosphonato-alpha-D-glucopyranose <-> NADPH + H+ + 6-phospho-D-glucono-1-5-lactone  (cytosol)
   Genes: hpyk:HPAKL86_05725

42. Aconitate Hydratase, Glyoxysome (rxn35518_c), EC 4.2.1.3
   Citrate <-> Isocitrate  (cytosol)
   Genes: hpyk:HPAKL86_05075

43. Monocarboxylic acid amide amidohydrolase (rxn06522_c), EC 3.5.1.4
   Monocarboxylic acid amide + H2O <-> NH3 + Carboxylic acid  (cytosol)
   Genes: vei:Veis_0353

44. UDP-alpha-D-glucose:glycogenin alpha-D-glucosyltransferase (rxn06453_c), EC 2.4.1.186
   Glycogenin + UDP-glucose <-> alpha-D-Glucosylglycogenin + UDP  (cytosol)
   Genes: lxl:KDY119_03249

45. CDP-Diacylglycerol pyrophostatase (n-C16:0) (rxn08202_c), EC 3.6.1.26
   CDP-1,2-dihexadecanoylglycerol + H2O <-> 1,2-dihexadecanoyl-sn-glycerol 3-phosphate + CMP + H+  (cytosol)

46. diacylglycerol kinase (n-C16:0) (rxn34879_c), EC 2.7.1.107
   1,2-Diacyl-sn-glycerol dihexadecanoyl + ATP <-> ADP + 1,2-dihexadecanoyl-sn-glycerol 3-phosphate  (cytosol)

47. Phospholipase A1 (phosphatidate, n-C16:0) (periplasm) (rxn09126_c), EC 3.1.1.32
   H2O + 1,2-dihexadecanoyl-sn-glycerol 3-phosphate <-> H+ + Palmitate + 2-hexadecanoyl-sn-glycerol 3-phosphate  (cytosol)

48. Lysophospholipase L2 (2-acylglycerophosphotidate, n-C16:0) (rxn08820_c), EC 3.1.1.5
   2-hexadecanoyl-sn-glycerol 3-phosphate + H2O <-> 2 H+ + Glycerol-3-phosphate + Palmitate  (cytosol)

49. Lysophospholipase L2 (2-acylglycerophosphotidate, n-C14:0) (rxn08818_c), EC 3.1.1.5
   H2O + 2-tetradecanoyl-sn-glycerol 3-phosphate <-> 2 H+ + Glycerol-3-phosphate + Myristic acid  (cytosol)

50. Phosphatidylglycerol synthase (n-C16:0) (rxn09111_c), EC 2.7.8.5
   Glycerol-3-phosphate + CDP-1,2-dihexadecanoylglycerol <-> CMP + Phosphatidylglycerophosphate dihexadecanoyl  (cytosol)

51. Lipid composition (lipid_rxn)
   0.005 Phosphatidylglycerophosphate ditetradecanoyl + 0.005 Phosphatidylglycerophosphate dihexadecanoyl + 0.005 Phosphatidylglycerol dioctadecanoyl + 0.005 Diglucosyl-1,2 dipalmitoylglycerol + 0.005 Diglucosyl-1,2 dimyristoylglycerol + 0.005 Monoglucosyl-1,2 dipalmitoylglycerol + 0.005 Monoglucosyl-1,2 dimyristoylglycerol -> Lipid  (cytosol)

52. Sn-Glycerol-3-Phosphate:D-Glucose 6-Phosphotransferase (rxn15080_c), EC 2.7.1.142
   Glycerol-3-phosphate + beta-D-Glucose <-> Glycerol + beta-D-Glucose 6-phosphate  (cytosol)

53. cardiolipin synthase (periplasmic, n-C18:0) (rxn08231_c)
   2 Phosphatidylglycerol dioctadecanoyl <-> Glycerol + cardiolipin tetraoctadecanoyl  (cytosol)

54. cardiolipin hydrolase (periplasm, n-C18:0) (rxn08224_c)
   cardiolipin tetraoctadecanoyl + H2O <-> 1,2-dioctadecanoyl-sn-glycerol 3-phosphate + Phosphatidylglycerol dioctadecanoyl  (cytosol)

55. Phospholipase A2 (phosphatidate, n-C18:0) (periplasm) (rxn09149_c), EC 3.1.1.4
   H2O + 1,2-dioctadecanoyl-sn-glycerol 3-phosphate <-> 1-octadecanoyl-sn-glycerol 3-phosphate + 2 H+ + ocdca  (cytosol)

56. Lysophospholipase L1 (2-acylglycerophosphotidate, n-C18:0) (periplasm) (rxn08801_c), EC 3.1.1.5
   H2O + 1-octadecanoyl-sn-glycerol 3-phosphate <-> H+ + Glycerol-3-phosphate + ocdca  (cytosol)

57. Phosphatidylglycerol synthase (n-C14:0) (rxn09109_c), EC 2.7.8.5
   Glycerol-3-phosphate + CDP-1,2-ditetradecanoylglycerol <-> CMP + Phosphatidylglycerophosphate ditetradecanoyl  (cytosol)

58. Phospholipase A1 (phosphatidate, n-C14:0) (periplasm) (rxn09124_c), EC 3.1.1.32
   H2O + 1,2-ditetradecanoyl-sn-glycerol 3-phosphate <-> 2-tetradecanoyl-sn-glycerol 3-phosphate + H+ + Myristic acid  (cytosol)

59. palmitoyl-UDP-glucosyltransferase (monoglucosyl) (rxn10280_c)
   UDP-glucose + 1,2-Diacyl-sn-glycerol dihexadecanoyl <-> UDP + Monoglucosyl-1,2 dipalmitoylglycerol  (cytosol)

60. palmitoyl-UDP-glucosyltransferase (diglucosyl) (rxn10271_c)
   UDP-glucose + Monoglucosyl-1,2 dipalmitoylglycerol <-> UDP + Diglucosyl-1,2 dipalmitoylglycerol  (cytosol)

61. Fatty acid oxidation (octadecanoate) (rxn10106_c)
   8 NADH + PPi + AMP + 9 Acetyl-CoA + 9 H+ + 8 FADH2 -> ocdca + 8 H2O + ATP + 8 NAD + 9 CoA + 8 FAD  (cytosol)

62. diacylglycerol kinase (n-C14:0) (rxn08295_c), EC 2.7.1.107
   1,2-Diacyl-sn-glycerol ditetradecanoyl + ATP <-> 1,2-ditetradecanoyl-sn-glycerol 3-phosphate + ADP  (cytosol)

63. CDP-Diacylglycerol pyrophostatase (n-C14:0) (rxn08200_c), EC 3.6.1.26
   CDP-1,2-ditetradecanoylglycerol + H2O <-> CMP + H+ + 1,2-ditetradecanoyl-sn-glycerol 3-phosphate  (cytosol)

64. RNA transcription (rna_rxn)
   0.5 CTP + 0.5 UTP + 2 ATP + 0.5 GTP + H2O -> RNA transcription + 2 ADP + 2 Phosphate + PPi  (cytosol)

65. rxn40643_c, EC 1.14.14.47
   3 Reduced-flavodoxins + 4 O2 + 2 L-Arginine + 4 H+ <-> 2 Citrulline + 3 Oxidized-flavodoxins + 4 H2O + 2 NO  (cytosol)

66. Nitrite:Nitrite Oxidoreductase (rxn16597_c), EC 1.7.6.1
   3 Nitrite <-> H2O + H+ + Nitrate + 2 NO  (cytosol)

67. Nitric Oxide,Nad(P)H:Oxygen Oxidoreductase (rxn20769_c), EC 1.14.12.17
   2 O2 + 2 NO + NADH-P-OR-NOP <-> H+ + 2 Nitrate + NAD(P)+  (cytosol)

68. Fatty acid oxidation (tetradecanoate) (rxn10105_c)
   6 NADH + PPi + AMP + 7 Acetyl-CoA + 7 H+ + 6 FADH2 -> Myristic acid + 6 H2O + ATP + 6 NAD + 7 CoA + 6 FAD  (cytosol)

69. protoporphyrinogen oxidase (anaerobic) (rxn09180_c), EC 1.3.3.4
   3 Fumarate + ProtoporphyrinogenIX <-> 3 Succinate + Protoporphyrin  (cytosol)

70. protoporphyrinogen oxidase anaerobic (rxn13893_c)
   ProtoporphyrinogenIX <-> 6 H+ + Protoporphyrin  (cytosol)

71. Fatty acid oxidation (n-C16:0) (rxn10104_c)
   7 NADH + PPi + AMP + 8 Acetyl-CoA + 8 H+ + 7 FADH2 -> 7 H2O + ATP + 7 NAD + 8 CoA + 7 FAD + Palmitate  (cytosol)

72. myristoyl-UDP-glucosyltransferase (monoglucosyl) (rxn10281_c)
   UDP-glucose + 1,2-Diacyl-sn-glycerol ditetradecanoyl <-> UDP + Monoglucosyl-1,2 dimyristoylglycerol  (cytosol)

73. myristoyl-UDP-glucosyltransferase (diglucosyl) (rxn10272_c)
   UDP-glucose + Monoglucosyl-1,2 dimyristoylglycerol <-> UDP + Diglucosyl-1,2 dimyristoylglycerol  (cytosol)

74. Cofactor Pool (cofactor_rxn)
   0.005 Pyridoxol + 0.005 K+ + 0.005 BIOT + 0.005 PAN + 0.005 Folate + 0.005 Nicotinamide + 0.005 ABEE + 0.005 Riboflavin + 0.005 Thiamin + 0.005 Co2+ + 0.005 Mn2+ + 0.005 Mg + 0.005 Na+ + 0.005 Ca2+ + 0.005 Fe2+ + 0.005 Cl- + 0.005 Acetyl-CoA + 0.0005 CoA + 0.0005 FAD + 0.005 NAD + 0.005 NADH + 0.005 NADP + 0.005 NADPH + 0.005 ATP + 0.005 ADP + 0.5 Phosphate + 0.005 PPi + 0.005 GTP + 0.005 GDP -> Cofactor Pool  (cytosol)

75. Hydrogen selenide:NADP+ oxidoreductase (rxn06418_c), EC 1.8.1.2
   3 H2O + 3 NADPH + Selenide <-> 3 NADP + 10 H+ + Selenite  (cytosol)

76. Sodium Pump (rxn18910_c), EC 3.6.3.9, 7.2.2.l
   H2O [extracellular] + ATP [cytosol] + 2 K+ [extracellular] + 3 Na+ [extracellular] <-> ADP [cytosol] + Phosphate [cytosol] + H+ [cytosol] + 2 K+ [cytosol] + 3 Na+ [cytosol]

77. Methenyltetrahydrofolate cyclohydrolase (rxn34053_c), EC 3.5.4.9
   H2O + 5-Methyltetrahydrofolate -> 4 H+ + 10-Formyltetrahydrofolate  (cytosol)

78. DNA replication (dna_rxn)
   dATP + 0.5 dCTP + TTP + 0.5 dGTP + 4 ATP + H2O -> DNA replication + 4 ADP + 4 Phosphate + PPi  (cytosol)

79. Acetyl-Coa Carboxylase (Biotin-Dependent) (rxn34705_c), EC 6.4.1.2
   Carboxybiotin-carboxyl-carrier protein + Acetyl-CoA <-> Holo-[carboxylase] + Malonyl-CoA  (cytosol)
   Genes: hpyk:HPAKL86_03965 or hpyk:HPAKL86_04675

80. biotin carboxylase (rxn34708_c), EC 6.3.4.14
   ATP + H2CO3 + Holo-[carboxylase] <-> ADP + Phosphate + H+ + Carboxybiotin-carboxyl-carrier protein  (cytosol)
   Genes: hpyk:HPAKL86_05500